Pathway: Monobactam biosynthesis - Synechococcus sp. CC9311
KEGG pathway syg00261
Organism: Synechococcus sp. CC9311 (Prokaryotes > Bacteria > Cyanobacteriota > Synechococcus)
Genes are placed on KEGG's reference pathway by orthology. The organism may not use every step.
Class: Metabolism > Biosynthesis of other secondary metabolites

Monobactams are beta-lactam antibiotics containing a monocyclic beta-lactam nucleus, which is structurally different from penicillin and cephalosporin core structures with another fused ring. This diagram shows biosynthesis of nocardicin A, a naturally occurring monobactam, via the pentapeptide formed by condensation of L-4-hydroxyphenylglycine (L-pHPG), L-arginine and L-serine. Other naturally occurring monobactams are also shown but the biosynthetic pathway is not yet fully characterized. Sulfazecin and other 3-aminomonobactamic acid derivatives are derived from serine or threonine, and tabtoxinine-beta-lactam is a phytotoxin. Aztreonam, a synthetic monobactam originally isolated as SQ 26,180 from Chromobacterium violaceum, is the first clinically used monobactam.

Reactions:
- L-Aspartate => 4-Phospho-L-aspartate. ATP + L-Aspartate <=> ADP + 4-Phospho-L-aspartate (R00480, EC 2.7.2.4). Catalysed by aspartate kinase: sync_0075.
- Sulfate => Adenylyl sulfate. ATP + Sulfate <=> Diphosphate + Adenylyl sulfate (R00529, EC 2.7.7.4). Catalysed by sulfate adenylyltransferase: sat (sync_0354).
- Pyruvate + L-Aspartate 4-semialdehyde => (2S,4S)-4-Hydroxy-2,3,4,5-tetrahydrodipicolinate. L-Aspartate 4-semialdehyde + Pyruvate <=> (2S,4S)-4-Hydroxy-2,3,4,5-tetrahydrodipicolinate + H2O (R10147, EC 4.3.3.7). Catalysed by 4-hydroxy-tetrahydrodipicolinate synthase: dapA (sync_0068).
- (2S,4S)-4-Hydroxy-2,3,4,5-tetrahydrodipicolinate => 2,3,4,5-Tetrahydrodipicolinate. 2,3,4,5-Tetrahydrodipicolinate + NAD+ + H2O <=> (2S,4S)-4-Hydroxy-2,3,4,5-tetrahydrodipicolinate + NADH + H+ (R04198, EC 1.17.1.8). Catalysed by 4-hydroxy-tetrahydrodipicolinate reductase: dapB (sync_1221).
- (2S,4S)-4-Hydroxy-2,3,4,5-tetrahydrodipicolinate => 2,3,4,5-Tetrahydrodipicolinate. 2,3,4,5-Tetrahydrodipicolinate + NADP+ + H2O <=> (2S,4S)-4-Hydroxy-2,3,4,5-tetrahydrodipicolinate + NADPH + H+ (R04199, EC 1.17.1.8). Catalysed by 4-hydroxy-tetrahydrodipicolinate reductase: dapB.

Other genes on the map:
- asd (sync_0067): aspartate-semialdehyde dehydrogenase [K00133; EC 1.2.1.11]
